# Metabolic pathways - Pseudoxanthomonas japonensis (part 7 of 8)
KEGG pathway pjp01100
Organism: Pseudoxanthomonas japonensis (Prokaryotes > Bacteria > other Gammaproteobacteria > Pseudoxanthomonas)
Genes are placed on KEGG's reference pathway by orthology. The organism may not use every step.
Only part of this genome's gene assignments is listed here.

Further reactions:
- Cob(I)yrinate a,c diamide <=> Adenosyl cobyrinate a,c diamide. Cob(I)yrinate a,c diamide + ATP <=> Adenosyl cobyrinate a,c diamide + Triphosphate (R05220, EC 2.5.1.17). Catalysed by cob(I)alamin adenosyltransferase: LAG73_13080; cob(I)alamin adenosyltransferase: cobO.
- 1-(5'-Phosphoribosyl)-5-amino-4-imidazolecarboxamide <=> 5-Amino-4-imidazolecarboxyamide. 1-(5'-Phosphoribosyl)-5-amino-4-imidazolecarboxamide + Diphosphate <=> 5-Amino-4-imidazolecarboxyamide + 5-Phospho-alpha-D-ribose 1-diphosphate (R04378, EC 2.4.2.7). Catalysed by adenine phosphoribosyltransferase: LAG73_01380.
- IMP <=> Hypoxanthine. IMP + Diphosphate <=> Hypoxanthine + 5-Phospho-alpha-D-ribose 1-diphosphate (R01132, EC 2.4.2.8). Catalysed by hypoxanthine phosphoribosyltransferase: LAG73_10000.
- Dimethylallyl diphosphate <=> tRNA containing 6-isopentenyladenosine. Dimethylallyl diphosphate + tRNA adenine <=> Diphosphate + tRNA containing 6-isopentenyladenosine (R01122, EC 2.5.1.75). Catalysed by tRNA dimethylallyltransferase: miaA (LAG73_11615).
- 3-Methyl-2-oxobutanoic acid <=> L-Valine. L-Valine + Pyruvate <=> 3-Methyl-2-oxobutanoic acid + L-Alanine (R01215, EC 2.6.1.66). Catalysed by alanine-synthesizing transaminase: LAG73_19165.
- 3-Methyl-2-oxobutanoic acid <=> L-Valine. L-Valine + H2O + NAD+ <=> 3-Methyl-2-oxobutanoic acid + Ammonia + NADH + H+ (R01434, EC 1.4.1.9). Catalysed by leucine dehydrogenase: LAG73_09270.
- 3-Methyl-2-oxobutanoic acid <=> [Dihydrolipoyllysine-residue (2-methylpropanoyl)transferase] S-(2-methylpropanoyl)dihydrolipoyllysine. 3-Methyl-2-oxobutanoic acid + Enzyme N6-(lipoyl)lysine <=> [Dihydrolipoyllysine-residue (2-methylpropanoyl)transferase] S-(2-methylpropanoyl)dihydrolipoyllysine + CO2 (R01701, EC 1.2.4.4). Catalysed by 2-oxoisovalerate dehydrogenase E1 component subunit alpha: pdhA; 2-oxoisovalerate dehydrogenase E1 component subunit beta: LAG73_14435; 2-oxoisovalerate dehydrogenase E1 component: LAG73_05565.
- 2-Oxobutanoate <=> 2-(alpha-Hydroxypropyl)thiamine diphosphate. 2-Oxobutanoate + Thiamin diphosphate <=> 2-(alpha-Hydroxypropyl)thiamine diphosphate + CO2 (R10996, EC 1.2.4.4). Catalysed by 2-oxoisovalerate dehydrogenase E1 component subunit alpha: pdhA; 2-oxoisovalerate dehydrogenase E1 component subunit beta: LAG73_14435; 2-oxoisovalerate dehydrogenase E1 component: LAG73_05565.
- 2-(alpha-Hydroxypropyl)thiamine diphosphate <=> Enzyme N6-(S-propyldihydrolipoyl)lysine. 2-(alpha-Hydroxypropyl)thiamine diphosphate + Enzyme N6-(lipoyl)lysine <=> Enzyme N6-(S-propyldihydrolipoyl)lysine + Thiamin diphosphate (R10997, EC 1.2.4.4). Catalysed by 2-oxoisovalerate dehydrogenase E1 component subunit alpha: pdhA; 2-oxoisovalerate dehydrogenase E1 component subunit beta: LAG73_14435; 2-oxoisovalerate dehydrogenase E1 component: LAG73_05565.
- (S)-3-Methyl-2-oxopentanoic acid <=> L-Isoleucine. L-Isoleucine + NAD+ + H2O <=> (S)-3-Methyl-2-oxopentanoic acid + Ammonia + NADH + H+ (R02196, EC 1.4.1.9). Catalysed by leucine dehydrogenase: LAG73_09270.
- (S)-3-Methyl-2-oxopentanoic acid <=> [Dihydrolipoyllysine-residue (2-methylpropanoyl)transferase] S-(2-methylbutanoyl)dihydrolipoyllysine. (S)-3-Methyl-2-oxopentanoic acid + Enzyme N6-(lipoyl)lysine <=> [Dihydrolipoyllysine-residue (2-methylpropanoyl)transferase] S-(2-methylbutanoyl)dihydrolipoyllysine + CO2 (R04225, EC 1.2.4.4). Catalysed by 2-oxoisovalerate dehydrogenase E1 component subunit alpha: pdhA; 2-oxoisovalerate dehydrogenase E1 component subunit beta: LAG73_14435; 2-oxoisovalerate dehydrogenase E1 component: LAG73_05565.
- (S)-2-Methylbutanoyl-CoA <=> [Dihydrolipoyllysine-residue (2-methylpropanoyl)transferase] S-(2-methylbutanoyl)dihydrolipoyllysine. (S)-2-Methylbutanoyl-CoA + Enzyme N6-(dihydrolipoyl)lysine <=> CoA + [Dihydrolipoyllysine-residue (2-methylpropanoyl)transferase] S-(2-methylbutanoyl)dihydrolipoyllysine (R03174, EC 2.3.1.168). Catalysed by 2-oxoisovalerate dehydrogenase E2 component (dihydrolipoyl transacylase): LAG73_14445.
- alpha-D-Glucose <=> D-Fructose (R00878, EC 5.3.1.5). Catalysed by xylose isomerase: xylA (LAG73_15845).
- D-Fructose <=> D-Fructose 6-phosphate. ATP + D-Fructose <=> ADP + D-Fructose 6-phosphate (R00760, EC 2.7.1.4). Catalysed by fructokinase: LAG73_07915.
- D-Fructose 1-phosphate <=> Glycerone phosphate. D-Fructose 1-phosphate <=> Glycerone phosphate + D-Glyceraldehyde (R02568, EC 4.1.2.13). Catalysed by fructose-bisphosphate aldolase, class I: LAG73_01960.
- D-Mannose <=> D-Mannose 6-phosphate. Protein N(pi)-phospho-L-histidine + D-Mannose <=> Protein histidine + D-Mannose 6-phosphate (R02630, EC 2.7.1.191). Catalysed by mannose PTS system EIIA component: LAG73_02870.
- alpha-D-Glucose <=> beta-D-Glucose (R01602, EC 5.1.3.3). Catalysed by aldose 1-epimerase: LAG73_15615, LAG73_15800.
- beta-D-Glucose <=> beta-D-Glucose 6-phosphate. ATP + beta-D-Glucose <=> ADP + beta-D-Glucose 6-phosphate (R01600, EC 2.7.1.2). Catalysed by glucokinase: glk, LAG73_07950, LAG73_18970.
- CTP <=> CMP. CTP + H2O <=> CMP + Diphosphate (R00515, EC 3.6.1.9). Catalysed by nucleoside triphosphate diphosphatase: mazG.
- CMP <=> Cytosine. CMP + H2O <=> Cytosine + D-Ribose 5-phosphate (R00510, EC 3.2.2.10). Catalysed by pyrimidine/purine-5'-nucleotide nucleosidase: ppnN.
- CMP <=> Cytidine. CMP + H2O <=> Cytidine + Orthophosphate (R00511, EC 3.1.3.5). Catalysed by 5'-nucleotidase: LAG73_06380; 5'/3'-nucleotidase: surE.
- Uracil <=> Cytosine. Cytosine + H2O <=> Uracil + Ammonia (R00974, EC 3.5.4.1). Catalysed by cytosine/creatinine deaminase: LAG73_15190.
- CDP <=> CMP. ATP + CMP <=> ADP + CDP (R00512, EC 2.7.4.25). Catalysed by CMP/dCMP kinase: cmk (LAG73_08370).
- dCTP <=> dUTP. dCTP + H2O <=> dUTP + Ammonia (R02325, EC 3.5.4.13). Catalysed by dCTP deaminase: dcd (LAG73_04960).
- dUDP <=> dUMP. ATP + dUMP <=> ADP + dUDP (R02098, EC 2.7.4.9). Catalysed by dTMP kinase: tmk.
- L-Serine <=> D-Serine (R00589, EC 5.1.1.10). Catalysed by amino-acid racemase: LAG73_14810.
- L-Serine <=> Dehydroalanine. L-Serine <=> Dehydroalanine + H2O (R00590, EC 4.3.1.17). Catalysed by L-serine dehydratase: LAG73_02570.
- L-Serine <=> L-Cysteine. L-Serine + Hydrogen sulfide <=> L-Cysteine + H2O (R00891, EC 4.2.1.22). Catalysed by cystathionine beta-synthase: LAG73_14210.
- L-Serine <=> 5,10-Methylenetetrahydromethanopterin. L-Serine + 5,6,7,8-Tetrahydromethanopterin <=> 5,10-Methylenetetrahydromethanopterin + Glycine + H2O (R09099, EC 2.1.2.1). Catalysed by glycine hydroxymethyltransferase: LAG73_13870.
- Chitin <=> N-Acetyl-D-glucosamine. Chitin + H2O <=> N-Acetyl-D-glucosamine + Chitin (R01206, EC 3.2.1.14). Catalysed by chitinase: LAG73_17645.
- N-Acetyl-D-glucosamine <=> N-Acetyl-alpha-D-glucosamine 1-phosphate. N-Acetyl-D-glucosamine + ATP <=> N-Acetyl-alpha-D-glucosamine 1-phosphate + ADP (R08968, EC 2.7.1.162, 2.7.1.-). Catalysed by N-acetylmuramate 1-kinase: LAG73_02985.
- Chitin <=> Chitobiose. Chitin + H2O <=> Chitobiose + Chitin (R02334, EC 3.2.1.14). Catalysed by chitinase: LAG73_17645.
- Chitobiose <=> N-Acetyl-D-glucosamine. Chitobiose + H2O <=> 2 N-Acetyl-D-glucosamine (R00022, EC 3.2.1.52). Catalysed by beta-N-acetylhexosaminidase: nagZ (LAG73_10005); hexosaminidase: LAG73_00480, LAG73_07905, LAG73_18955.
- Uroporphyrinogen I <=> Coproporphyrinogen I. Uroporphyrinogen I <=> Coproporphyrinogen I + 4 CO2 (R04972, EC 4.1.1.37). Catalysed by uroporphyrinogen decarboxylase: hemE.
- Heme <=> Heme O. Heme + H2O + trans,trans-Farnesyl diphosphate <=> Heme O + Diphosphate (R07411, EC 2.5.1.141). Catalysed by heme o synthase: cyoE (LAG73_18865).
- Heme O <=> Heme A. Heme O + H2O + 2 Acceptor <=> Heme A + 2 Reduced acceptor (R07412, EC 1.17.99.9). Catalysed by heme a synthase: LAG73_18860.
- Hydroxyproline <=> L-1-Pyrroline-3-hydroxy-5-carboxylate. Hydroxyproline + NAD+ <=> L-1-Pyrroline-3-hydroxy-5-carboxylate + NADH + H+ (R03291, EC 1.5.1.2). Catalysed by pyrroline-5-carboxylate reductase: proC.
- Hydroxyproline <=> L-1-Pyrroline-3-hydroxy-5-carboxylate. Hydroxyproline + NADP+ <=> L-1-Pyrroline-3-hydroxy-5-carboxylate + NADPH + H+ (R03293, EC 1.5.1.2). Catalysed by pyrroline-5-carboxylate reductase: proC.
- alpha-D-Ribose 1-phosphate <=> D-Ribose 5-phosphate (R01057, EC 5.4.2.2). Catalysed by phosphomannomutase / phosphoglucomutase: LAG73_14145, LAG73_16385.
- UMP <=> UTP. UTP + H2O <=> UMP + Diphosphate (R00662, EC 3.6.1.9). Catalysed by nucleoside triphosphate diphosphatase: mazG.
- UMP <=> Uridine. UMP + H2O <=> Uridine + Orthophosphate (R00963, EC 3.1.3.5). Catalysed by 5'-nucleotidase: LAG73_06380; 5'/3'-nucleotidase: surE.
- UMP <=> Uracil. UMP + Diphosphate <=> Uracil + 5-Phospho-alpha-D-ribose 1-diphosphate (R00966, EC 2.4.2.9). Catalysed by uracil phosphoribosyltransferase: upp (LAG73_03665).
- UMP <=> Uracil. UMP + H2O <=> Uracil + D-Ribose 5-phosphate (R12955, EC 3.2.2.10). Catalysed by pyrimidine/purine-5'-nucleotide nucleosidase: ppnN.
- Riboflavin <=> FMN. FMN + H2O <=> Riboflavin + Orthophosphate (R00548, EC 3.1.3.102). Catalysed by FMN hydrolase / 5-amino-6-(5-phospho-D-ribitylamino)uracil phosphatase: LAG73_00935.
- Thiamin diphosphate <=> Thiamin monophosphate. Thiamin diphosphate + H2O <=> Thiamin monophosphate + Orthophosphate (R00615, EC 3.6.1.-). Catalysed by ribosome biogenesis GTPase / thiamine phosphate phosphatase: rsgA.
- Thiamin diphosphate <=> Thiamin triphosphate. Thiamin diphosphate + ADP <=> Thiamin triphosphate + AMP (R11319, EC 2.7.4.3). Catalysed by adenylate kinase: LAG73_01575.
- 1-Phosphatidyl-D-myo-inositol <=> Inositol 1-phosphate. 1-Phosphatidyl-D-myo-inositol + H2O <=> Inositol 1-phosphate + 1,2-Diacyl-sn-glycerol (R03332, EC 3.1.4.3). Catalysed by phospholipase C: LAG73_05640.
- Inositol 1-phosphate <=> myo-Inositol. Inositol 1-phosphate + H2O <=> myo-Inositol + Orthophosphate (R01185, EC 3.1.3.25). Catalysed by myo-inositol-1(or 4)-monophosphatase: LAG73_03720.
- Menaquinone <=> Menaquinol. Menaquinone + H+ + NADH <=> Menaquinol + NAD+ (R02964, EC 1.6.5.2). Catalysed by NAD(P)H dehydrogenase (quinone): LAG73_13230; NAD(P)H dehydrogenase (quinone): wrbA (LAG73_01315), wrbA (LAG73_12850).
- 2-Polyprenyl-6-methoxyphenol <=> 2-Polyprenyl-6-methoxy-1,4-benzoquinone. 2-Polyprenyl-6-methoxyphenol + Oxygen <=> 2-Polyprenyl-6-methoxy-1,4-benzoquinone + H2O (R08773, EC 1.14.13.-). Catalysed by 2-octaprenyl-6-methoxyphenol hydroxylase: ubiH.
- 2-Polyprenyl-6-methoxy-1,4-benzoquinone <=> 2-Polyprenyl-3-methyl-6-methoxy-1,4-benzoquinone. 2-Polyprenyl-6-methoxy-1,4-benzoquinone + S-Adenosyl-L-methionine <=> 2-Polyprenyl-3-methyl-6-methoxy-1,4-benzoquinone + S-Adenosyl-L-homocysteine (R08774). Catalysed by demethylmenaquinone methyltransferase / 2-methoxy-6-polyprenyl-1,4-benzoquinol methylase: ubiE.
- 2-Polyprenyl-3-methyl-6-methoxy-1,4-benzoquinone <=> 2-Polyprenyl-3-methyl-5-hydroxy-6-methoxy-1,4-benzoquinone. 2-Polyprenyl-3-methyl-6-methoxy-1,4-benzoquinone + Reduced acceptor + Oxygen <=> 2-Polyprenyl-3-methyl-5-hydroxy-6-methoxy-1,4-benzoquinone + Acceptor + H2O (R08775, EC 1.14.13.-). Catalysed by 3-demethoxyubiquinol 3-hydroxylase: LAG73_13065; 3-demethoxyubiquinol 3-hydroxylase: coq7.
- Links Ubiquinol and Ubiquinone. 2 Ubiquinol + Oxygen + 4 H+ <=> 2 Ubiquinone + 2 H2O + 4 H+ (R11325, EC 7.1.1.7). Catalysed by cytochrome bd ubiquinol oxidase subunit I: LAG73_00410; cytochrome bd ubiquinol oxidase subunit II: cydB (LAG73_00415).
- meso-2,6-Diaminoheptanedioate <=> UDP-N-acetylmuramoyl-L-alanyl-gamma-D-glutamyl-meso-2,6-diaminopimelate. ATP + UDP-N-acetylmuramoyl-L-alanyl-D-glutamate + meso-2,6-Diaminoheptanedioate <=> ADP + Orthophosphate + UDP-N-acetylmuramoyl-L-alanyl-gamma-D-glutamyl-meso-2,6-diaminopimelate (R02788, EC 6.3.2.13). Catalysed by UDP-N-acetylmuramoyl-L-alanyl-D-glutamate--2,6-diaminopimelate ligase: LAG73_13760.
- UDP-N-acetylmuramoyl-L-alanyl-gamma-D-glutamyl-meso-2,6-diaminopimelate <=> UDP-N-acetylmuramoyl-L-alanyl-D-glutamyl-6-carboxy-L-lysyl-D-alanyl-D-alanine. ATP + UDP-N-acetylmuramoyl-L-alanyl-gamma-D-glutamyl-meso-2,6-diaminopimelate + D-Alanyl-D-alanine <=> ADP + Orthophosphate + UDP-N-acetylmuramoyl-L-alanyl-D-glutamyl-6-carboxy-L-lysyl-D-alanyl-D-alanine (R04617, EC 6.3.2.10). Catalysed by UDP-N-acetylmuramoyl-tripeptide--D-alanyl-D-alanine ligase: LAG73_13755.
- UDP-N-acetylmuramoyl-L-alanyl-D-glutamyl-6-carboxy-L-lysyl-D-alanyl-D-alanine <=> Undecaprenyl-diphospho-N-acetylmuramoyl-L-alanyl-D-glutamyl-meso-2,6-diaminopimeloyl-D-alanyl-D-alanine. UDP-N-acetylmuramoyl-L-alanyl-D-glutamyl-6-carboxy-L-lysyl-D-alanyl-D-alanine + di-trans,poly-cis-Undecaprenyl phosphate <=> UMP + Undecaprenyl-diphospho-N-acetylmuramoyl-L-alanyl-D-glutamyl-meso-2,6-diaminopimeloyl-D-alanyl-D-alanine (R05630, EC 2.7.8.13). Catalysed by phospho-N-acetylmuramoyl-pentapeptide-transferase: mraY (LAG73_13750).
- Undecaprenyl-diphospho-N-acetylmuramoyl-L-alanyl-D-glutamyl-meso-2,6-diaminopimeloyl-D-alanyl-D-alanine <=> Undecaprenyl-diphospho-N-acetylmuramoyl-(N-acetylglucosamine)-L-alanyl-D-glutamyl-meso-2,6-diaminopimeloyl-D-alanyl-D-alanine. Undecaprenyl-diphospho-N-acetylmuramoyl-L-alanyl-D-glutamyl-meso-2,6-diaminopimeloyl-D-alanyl-D-alanine + UDP-N-acetyl-alpha-D-glucosamine <=> Undecaprenyl-diphospho-N-acetylmuramoyl-(N-acetylglucosamine)-L-alanyl-D-glutamyl-meso-2,6-diaminopimeloyl-D-alanyl-D-alanine + UDP (R05032, EC 2.4.1.227). Catalysed by UDP-N-acetylglucosamine--N-acetylmuramyl-(pentapeptide) pyrophosphoryl-undecaprenol N-acetylglucosamine transferase: murG (LAG73_13740).
- UDP-glucose <=> D-Glucose 1-phosphate. UDP-glucose + H2O <=> UMP + D-Glucose 1-phosphate (R00287, EC 3.6.1.9). Catalysed by nucleoside triphosphate diphosphatase: mazG.
- Sucrose <=> D-Glucose + D-Fructose. Sucrose + H2O <=> D-Fructose + D-Glucose (R00801, EC 3.2.1.20). Catalysed by alpha-glucosidase: LAG73_03285, LAG73_09785, LAG73_18250.
- alpha,alpha-Trehalose <=> D-Glucose. alpha,alpha-Trehalose + Orthophosphate <=> D-Glucose + beta-D-Glucose 1-phosphate (R02727, EC 2.4.1.64). Catalysed by alpha,alpha-trehalose phosphorylase: pgmB (LAG73_19585).
- alpha,alpha'-Trehalose 6-phosphate <=> alpha,alpha-Trehalose. alpha,alpha'-Trehalose 6-phosphate + H2O <=> alpha,alpha-Trehalose + Orthophosphate (R02778, EC 3.1.3.12). Catalysed by trehalose 6-phosphate phosphatase: otsB (LAG73_07595).
- Cellobiose <=> D-Glucose. Cellobiose + H2O <=> 2 D-Glucose (R00306, EC 3.2.1.21). Catalysed by beta-glucosidase: LAG73_00485, LAG73_06020, LAG73_07270, LAG73_15815, LAG73_18215; beta-glucosidase: LAG73_06085.
- Cellodextrin <=> Cellobiose. Cellodextrin + (n-2) H2O <=> (n-2) D-Glucose + Cellobiose (R02887, EC 3.2.1.21). Catalysed by beta-glucosidase: LAG73_00485, LAG73_06020, LAG73_07270, LAG73_15815, LAG73_18215; beta-glucosidase: LAG73_06085.
- beta-D-Glucoside <=> D-Glucose. beta-D-Glucoside + H2O <=> D-Glucose + ROH (R03527, EC 3.2.1.21). Catalysed by beta-glucosidase: LAG73_00485, LAG73_06020, LAG73_07270, LAG73_15815, LAG73_18215; beta-glucosidase: LAG73_06085.
- L-Arabinono-1,4-lactone <=> L-Arabinonate. L-Arabinono-1,4-lactone + H2O <=> L-Arabinonate (R02526, EC 3.1.1.15). Catalysed by L-arabinonolactonase: LAG73_15655.
- O-Succinyl-L-homoserine <=> 2-Oxobutanoate. O-Succinyl-L-homoserine + H2O <=> 2-Oxobutanoate + Succinate + Ammonia (R00999, EC 2.5.1.48). Catalysed by cystathionine gamma-synthase: LAG73_02560.
- O-Succinyl-L-homoserine <=> L-Homocysteine. O-Succinyl-L-homoserine + Hydrogen sulfide <=> L-Homocysteine + Succinate (R01288, EC 2.5.1.48). Catalysed by cystathionine gamma-synthase: LAG73_02560.
- (Indol-3-yl)acetamide <=> Indole-3-acetate. (Indol-3-yl)acetamide + H2O <=> Indole-3-acetate + Ammonia (R03096, EC 3.5.1.4). Catalysed by amidase: LAG73_12470, LAG73_16000.
- L-Formylkynurenine <=> Formylanthranilate. L-Formylkynurenine + H2O <=> Formylanthranilate + L-Alanine (R03936, EC 3.7.1.3). Catalysed by kynureninase: kynU.
- Anthranilate <=> L-Kynurenine. L-Kynurenine + H2O <=> Anthranilate + L-Alanine (R00987, EC 3.7.1.3). Catalysed by kynureninase: kynU.
- 3-Hydroxyanthranilate <=> Cinnavalininate. 2 3-Hydroxyanthranilate + 4 Oxygen <=> Cinnavalininate + 2 Superoxide + 2 Hydrogen peroxide + 2 H+ (R02670, EC 1.11.1.21, 1.11.1.6). Catalysed by catalase: LAG73_01140; catalase-peroxidase: katG.
- Nicotinate D-ribonucleotide <=> Nicotinate. Nicotinate D-ribonucleotide + Diphosphate + ADP + Orthophosphate <=> Nicotinate + 5-Phospho-alpha-D-ribose 1-diphosphate + ATP + H2O + H+ (R01724, EC 6.3.4.21). Catalysed by nicotinate phosphoribosyltransferase: pncB (LAG73_13895).
- Nicotinate D-ribonucleotide <=> Deamino-NAD+. Deamino-NAD+ + H2O <=> AMP + Nicotinate D-ribonucleotide (R03004, EC 3.6.1.22, 3.6.1.9). Catalysed by NAD+ diphosphatase: nudC (LAG73_00655); nucleoside triphosphate diphosphatase: mazG.
- Nicotinate D-ribonucleotide <=> Nicotinate D-ribonucleoside. Nicotinate D-ribonucleotide + H2O <=> Nicotinate D-ribonucleoside + Orthophosphate (R03346, EC 3.1.3.5). Catalysed by 5'-nucleotidase: LAG73_06380; 5'/3'-nucleotidase: surE.
- NAD+ <=> NADP+. ATP + NAD+ <=> ADP + NADP+ (R00104, EC 2.7.1.23). Catalysed by NAD+ kinase: LAG73_06370.
- NAD+ <=> NADP+. NADPH + NAD+ + H+ <=> NADP+ + NADH + H+ (R13176, EC 7.1.1.1). Catalysed by proton-translocating NAD(P)+ transhydrogenase subunit alpha: LAG73_12900, LAG73_12925; proton-translocating NAD(P)+ transhydrogenase subunit beta: LAG73_12895.
- dGDP <=> dGTP. dGTP + Pyruvate <=> dGDP + Phosphoenolpyruvate (R01858, EC 2.7.1.40). Catalysed by pyruvate kinase: pyk.
- dGDP <=> dGMP. ATP + dGMP <=> ADP + dGDP (R02090, EC 2.7.4.8). Catalysed by guanylate kinase: gmk.
- dCDP <=> dCMP. ATP + dCMP <=> ADP + dCDP (R01665, EC 2.7.4.25). Catalysed by CMP/dCMP kinase: cmk.
- 4-Methyl-2-oxopentanoate <=> L-Leucine. L-Leucine + H2O + NAD+ <=> 4-Methyl-2-oxopentanoate + Ammonia + NADH + H+ (R01088, EC 1.4.1.9). Catalysed by leucine dehydrogenase: LAG73_09270.
- Links Enzyme N6-(lipoyl)lysine + 4-Methyl-2-oxopentanoate and [Dihydrolipoyllysine-residue (2-methylpropanoyl)transferase] S-(3-methylbutanoyl)dihydrolipoyllysine. 4-Methyl-2-oxopentanoate + Enzyme N6-(lipoyl)lysine <=> [Dihydrolipoyllysine-residue (2-methylpropanoyl)transferase] S-(3-methylbutanoyl)dihydrolipoyllysine + CO2 (R01702, EC 1.2.4.4). Catalysed by 2-oxoisovalerate dehydrogenase E1 component subunit alpha: pdhA; 2-oxoisovalerate dehydrogenase E1 component subunit beta: LAG73_14435; 2-oxoisovalerate dehydrogenase E1 component: LAG73_05565.
- L-Alanine <=> Pyruvate. L-Alanine + NAD+ + H2O <=> Pyruvate + Ammonia + NADH + H+ (R00396, EC 1.4.1.1). Catalysed by alanine dehydrogenase: ald (LAG73_10880).
- L-Alanine <=> D-Alanine (R00401, EC 5.1.1.1). Catalysed by alanine racemase: alr (LAG73_18070).
- 4-Guanidinobutanamide <=> 4-Guanidinobutanoate. 4-Guanidinobutanamide + H2O <=> 4-Guanidinobutanoate + Ammonia (R03180, EC 3.5.1.4). Catalysed by amidase: LAG73_12470, LAG73_16000.
- L-Arginine <=> D-Arginine (R00567, EC 5.1.1.10). Catalysed by amino-acid racemase: LAG73_14810.
- 4-Guanidinobutanal <=> 4-Guanidinobutanoate. 4-Guanidinobutanal + NAD+ + H2O <=> 4-Guanidinobutanoate + NADH + H+ (R03177, EC 1.2.1.54). Catalysed by 4-guanidinobutyraldehyde dehydrogenase / NAD-dependent aldehyde dehydrogenase: LAG73_10865.
- Indole <=> L-Tryptophan. L-Serine + Indole <=> L-Tryptophan + H2O (R00674, EC 4.2.1.20). Catalysed by tryptophan synthase alpha chain: trpA; tryptophan synthase beta chain: trpB.
- Pyridoxal phosphate <=> Pyridoxamine phosphate. Pyridoxamine phosphate + H2O + Oxygen <=> Pyridoxal phosphate + Ammonia + Hydrogen peroxide (R00277, EC 1.4.3.5). Catalysed by pyridoxamine 5'-phosphate oxidase: pdxH.
- Pyridoxamine phosphate <=> Pyridoxamine. ATP + Pyridoxamine <=> ADP + Pyridoxamine phosphate (R02493, EC 2.7.1.35). Catalysed by pyridoxine kinase: pdxK.
- D-Glucono-1,5-lactone <=> D-Glucose. D-Glucose + Ubiquinone <=> D-Glucono-1,5-lactone + Ubiquinol (R06620, EC 1.1.5.2). Catalysed by quinoprotein glucose dehydrogenase: LAG73_15065.
- O-Phospho-L-serine <=> L-Cysteine. O-Phospho-L-serine + Hydrogen sulfide <=> L-Cysteine + Orthophosphate (R07274, EC 2.5.1.47). Catalysed by cysteine synthase: cysK, LAG73_04845.
- Thymidine <=> dTMP. ATP + Thymidine <=> ADP + dTMP (R01567, EC 2.7.1.21). Catalysed by thymidine kinase: LAG73_17070.
- dTTP <=> dTMP. dTTP + H2O <=> dTMP + Diphosphate (R11323, EC 3.6.1.9). Catalysed by nucleoside triphosphate diphosphatase: mazG.
- dTMP <=> Thymine. dTMP + H2O <=> Thymine + 2-Deoxy-D-ribose 1-phosphate (R12956, EC 3.2.2.10). Catalysed by pyrimidine/purine-5'-nucleotide nucleosidase: ppnN.
- Thymidine <=> dTMP. dTMP + H2O <=> Thymidine + Orthophosphate (R01569, EC 3.1.3.5). Catalysed by 5'-nucleotidase: LAG73_06380; 5'/3'-nucleotidase: surE.
- 7,8-Diaminononanoate <=> 8-Amino-7-(carboxyamino)nonanoate. 7,8-Diaminononanoate + CO2 <=> 8-Amino-7-(carboxyamino)nonanoate (R12933, EC 6.3.3.3). Catalysed by dethiobiotin synthetase: bioD.
- 3-Hydroxypimeloyl-CoA <=> 3-Oxopimeloyl-CoA. 3-Hydroxypimeloyl-CoA + NAD+ <=> 3-Oxopimeloyl-CoA + NADH + H+ (R05305, EC 1.1.1.35). Catalysed by 3-hydroxyacyl-CoA dehydrogenase / enoyl-CoA hydratase / 3-hydroxybutyryl-CoA epimerase: LAG73_10080; 3-hydroxyacyl-CoA dehydrogenase: LAG73_08325.
- 3-Oxopimeloyl-CoA <=> Glutaryl-CoA. 3-Oxopimeloyl-CoA + CoA <=> Glutaryl-CoA + Acetyl-CoA (R05586, EC 2.3.1.16). Catalysed by acetyl-CoA acyltransferase: LAG73_08330.
- Biotin <=> Biotinyl-5'-AMP. ATP + Biotin <=> Diphosphate + Biotinyl-5'-AMP (R01074, EC 6.3.4.15). Catalysed by BirA family transcriptional regulator, biotin operon repressor / biotin---[acetyl-CoA-carboxylase] ligase: birA (LAG73_14515).
- Biotinyl-5'-AMP <=> Holo-[carboxylase]. Biotinyl-5'-AMP + Apo-[carboxylase] <=> AMP + Holo-[carboxylase] (R05145, EC 6.3.4.15). Catalysed by BirA family transcriptional regulator, biotin operon repressor / biotin---[acetyl-CoA-carboxylase] ligase: birA.
- HCO3- <=> CO2. HCO3- + H+ <=> CO2 + H2O (R10092, EC 4.2.1.1). Catalysed by carbonic anhydrase: can (LAG73_06435).
- Maltose <=> D-Glucose. Maltose + H2O <=> 2 D-Glucose (R00028, EC 3.2.1.20). Catalysed by alpha-glucosidase: LAG73_03285, LAG73_09785, LAG73_18250.
- S-Adenosyl-L-homocysteine <=> S-Inosyl-L-homocysteine. S-Adenosyl-L-homocysteine + H2O <=> S-Inosyl-L-homocysteine + Ammonia (R00193, EC 3.5.4.28). Catalysed by 5-methylthioadenosine/S-adenosylhomocysteine deaminase: LAG73_09705.
- 7,8-Dihydrobiopterin <=> Biopterin. 7,8-Dihydrobiopterin + NADP+ <=> Biopterin + NADPH + H+ (R12644, EC 1.5.1.33). Catalysed by pteridine reductase: LAG73_18925.
- Tetrahydrobiopterin <=> Biopterin. Tetrahydrobiopterin + 2 NADP+ <=> Biopterin + 2 NADPH + 2 H+ (R01812, EC 1.5.1.33). Catalysed by pteridine reductase: LAG73_18925.
- Tetrahydrobiopterin <=> 4a-Hydroxytetrahydrobiopterin. L-Phenylalanine + Tetrahydrobiopterin + Oxygen <=> L-Tyrosine + 4a-Hydroxytetrahydrobiopterin (R07211, EC 1.14.16.1). Catalysed by phenylalanine-4-hydroxylase: phhA.
- 4a-Hydroxytetrahydrobiopterin <=> Dihydrobiopterin. 4a-Hydroxytetrahydrobiopterin <=> Dihydrobiopterin + H2O (R04734, EC 4.2.1.96). Catalysed by 4a-hydroxytetrahydrobiopterin dehydratase: LAG73_08490.
- Tetrahydrobiopterin <=> 7,8-Dihydrobiopterin. Tetrahydrobiopterin + NADP+ <=> 7,8-Dihydrobiopterin + NADPH + H+ (R11765, EC 1.5.1.3, 1.5.1.33). Catalysed by dihydrofolate reductase: LAG73_13125; pteridine reductase: LAG73_18925.
- Naringenin <=> Naringenin 7-O-beta-D-glucoside. Naringenin 7-O-beta-D-glucoside + H2O <=> Naringenin + beta-D-Glucose (R13081, EC 3.2.1.21). Catalysed by beta-glucosidase: LAG73_00485, LAG73_06020, LAG73_07270, LAG73_15815, LAG73_18215; beta-glucosidase: LAG73_06085.
- (S)-4-Hydroxymandelonitrile <=> Dhurrin. Dhurrin + H2O <=> (S)-4-Hydroxymandelonitrile + beta-D-Glucose (R10035, EC 3.2.1.21). Catalysed by beta-glucosidase: LAG73_00485, LAG73_06020, LAG73_07270, LAG73_15815, LAG73_18215; beta-glucosidase: LAG73_06085.
- N-Acylsphingosine <=> Glucosylceramide. Glucosylceramide + H2O <=> D-Glucose + N-Acylsphingosine (R01498, EC 3.2.1.45). Catalysed by glucosylceramidase: LAG73_18205.
- S-(Hydroxymethyl)glutathione <=> S-Formylglutathione. S-(Hydroxymethyl)glutathione + NAD+ <=> S-Formylglutathione + NADH + H+ (R06983, EC 1.1.1.284). Catalysed by S-(hydroxymethyl)glutathione dehydrogenase / alcohol dehydrogenase: LAG73_19095.
- S-Formylglutathione <=> Formate. S-Formylglutathione + H2O <=> Formate + Glutathione (R00527, EC 3.1.2.12). Catalysed by S-formylglutathione hydrolase: fghA (LAG73_19100).
- Molybdoenzyme molybdenum cofactor <=> Guanylyl molybdenum cofactor. Molybdoenzyme molybdenum cofactor + GTP <=> Guanylyl molybdenum cofactor + Diphosphate (R11581, EC 2.7.7.77). Catalysed by molybdenum cofactor guanylyltransferase: LAG73_07745.
- Molybdoenzyme molybdenum cofactor <=> Cytidylyl molybdenum cofactor. Molybdoenzyme molybdenum cofactor + CTP <=> Cytidylyl molybdenum cofactor + Diphosphate (R11582, EC 2.7.7.76). Catalysed by molybdenum cofactor cytidylyltransferase: LAG73_00880.
- Propanoate <=> Propanoyl-CoA. ATP + Propanoate + CoA <=> AMP + Diphosphate + Propanoyl-CoA (R00925, EC 6.2.1.1, 6.2.1.17). Catalysed by acetyl-CoA synthetase: acs; propionyl-CoA synthetase: prpE (LAG73_12435).
- D-Tagatose 6-phosphate <=> D-Tagatose 1,6-bisphosphate. D-Tagatose 6-phosphate + ATP <=> D-Tagatose 1,6-bisphosphate + ADP (R03236, EC 2.7.1.11). Catalysed by ATP-dependent phosphofructokinase / diphosphate-dependent phosphofructokinase: LAG73_01570.
- myo-Inositol 4-phosphate <=> myo-Inositol. myo-Inositol 4-phosphate + H2O <=> myo-Inositol + Orthophosphate (R01186, EC 3.1.3.25). Catalysed by myo-inositol-1(or 4)-monophosphatase: LAG73_03720.
- N-Carbamoylputrescine <=> Putrescine. N-Carbamoylputrescine + H2O <=> Putrescine + CO2 + Ammonia (R01152, EC 3.5.1.53). Catalysed by N-carbamoylputrescine amidase: LAG73_08400.
- 4-Aminobutyraldehyde <=> 4-Aminobutanoate. 4-Aminobutyraldehyde + NAD+ + H2O <=> 4-Aminobutanoate + NADH + H+ (R02549, EC 1.2.1.-). Catalysed by 4-guanidinobutyraldehyde dehydrogenase / NAD-dependent aldehyde dehydrogenase: LAG73_10865.
- Putrescine <=> 4-Aminobutyraldehyde. Putrescine + Pyruvate <=> 4-Aminobutyraldehyde + L-Alanine (R08714, EC 2.6.1.113). Catalysed by putrescine---pyruvate transaminase: LAG73_10825.
- 3,4-Dihydroxymandelaldehyde <=> 3,4-Dihydroxyphenylethyleneglycol. 3,4-Dihydroxyphenylethyleneglycol + NAD+ <=> 3,4-Dihydroxymandelaldehyde + NADH + H+ (R04880, EC 1.1.1.1). Catalysed by S-(hydroxymethyl)glutathione dehydrogenase / alcohol dehydrogenase: LAG73_19095; alcohol dehydrogenase, propanol-preferring: adhP.
- Creatinine <=> N-Methylhydantoin. Creatinine + H2O <=> N-Methylhydantoin + Ammonia (R02922, EC 3.5.4.21). Catalysed by cytosine/creatinine deaminase: LAG73_15190.
- L-Glutamate 5-semialdehyde <=> L-Glutamate. L-Glutamate 5-semialdehyde + NAD+ + H2O <=> L-Glutamate + NADH + H+ (R00245, EC 1.2.1.88). Catalysed by RHH-type transcriptional regulator, proline utilization regulon repressor / proline dehydrogenase / delta 1-pyrroline-5-carboxylate dehydrogenase: putA.
- 3'-Phosphoadenylyl sulfate <=> Adenylyl sulfate. 3'-Phosphoadenylyl sulfate + H2O <=> Adenylyl sulfate + Orthophosphate (R00508, EC 3.1.3.7). Catalysed by 3'(2'), 5'-bisphosphate nucleotidase: cysQ (LAG73_13250).
- sn-Glycerol 3-phosphate <=> Glycerone phosphate. sn-Glycerol 3-phosphate + NAD+ <=> Glycerone phosphate + NADH + H+ (R00842, EC 1.1.1.94). Catalysed by glycerol-3-phosphate dehydrogenase (NAD(P)+): LAG73_18575.
- sn-Glycerol 3-phosphate <=> Glycerone phosphate. sn-Glycerol 3-phosphate + NADP+ <=> Glycerone phosphate + NADPH + H+ (R00844, EC 1.1.1.94). Catalysed by glycerol-3-phosphate dehydrogenase (NAD(P)+): LAG73_18575.
